Purine metabolism - Porphyrobacter sp. YT40
KEGG pathway pot00230
Organism: Porphyrobacter sp. YT40 (Prokaryotes > Bacteria > Alphaproteobacteria > Porphyrobacter)
Projected from a reference pathway through KEGG orthologs, so not all of it need apply to this organism.
Class: Metabolism > Nucleotide metabolism

De novo purine biosynthesis, PRPP + glutamine => IMP (module M00048, complete in this genome)
(1) 5-Phospho-alpha-D-ribose 1-diphosphate + L-Glutamine => 5-Phosphoribosylamine. 5-Phosphoribosylamine + Diphosphate + L-Glutamate <=> L-Glutamine + 5-Phospho-alpha-D-ribose 1-diphosphate + H2O (R01072, EC 2.4.2.14). Catalysed by amidophosphoribosyltransferase: E2E27_10575.
(2) 5-Phosphoribosylamine => 5'-Phosphoribosylglycinamide. ATP + 5-Phosphoribosylamine + Glycine <=> ADP + Orthophosphate + 5'-Phosphoribosylglycinamide (R04144, EC 6.3.4.13). Catalysed by phosphoribosylamine---glycine ligase: purD (E2E27_02540).
(3) 5'-Phosphoribosylglycinamide => 5'-Phosphoribosyl-N-formylglycinamide. 10-Formyltetrahydrofolate + 5'-Phosphoribosylglycinamide <=> Tetrahydrofolate + 5'-Phosphoribosyl-N-formylglycinamide (R04325, EC 2.1.2.2). Catalysed by phosphoribosylglycinamide formyltransferase 1: E2E27_08715. Alternatively: Formate + ATP + 5'-Phosphoribosylglycinamide <=> ADP + Orthophosphate + 5'-Phosphoribosyl-N-formylglycinamide (R06974, EC 6.3.1.21). Catalysed by phosphoribosylglycinamide formyltransferase 2: purT (E2E27_01610).
(4) 5'-Phosphoribosyl-N-formylglycinamide => 2-(Formamido)-N1-(5'-phosphoribosyl)acetamidine. ATP + 5'-Phosphoribosyl-N-formylglycinamide + L-Glutamine + H2O <=> ADP + Orthophosphate + 2-(Formamido)-N1-(5'-phosphoribosyl)acetamidine + L-Glutamate (R04463, EC 6.3.5.3). Catalysed by phosphoribosylformylglycinamidine synthase subunit PurS: purS (E2E27_14775); phosphoribosylformylglycinamidine synthase subunit PurQ / glutaminase: purQ (E2E27_14780); phosphoribosylformylglycinamidine synthase subunit PurL: purL (E2E27_12460).
(5) 2-(Formamido)-N1-(5'-phosphoribosyl)acetamidine => Aminoimidazole ribotide. ATP + 2-(Formamido)-N1-(5'-phosphoribosyl)acetamidine <=> ADP + Orthophosphate + Aminoimidazole ribotide (R04208, EC 6.3.3.1). Catalysed by phosphoribosylformylglycinamidine cyclo-ligase: E2E27_08720.
(6) Aminoimidazole ribotide => 5-Carboxyamino-1-(5-phospho-D-ribosyl)imidazole. ATP + Aminoimidazole ribotide + HCO3- <=> ADP + Orthophosphate + 5-Carboxyamino-1-(5-phospho-D-ribosyl)imidazole (R07404, EC 6.3.4.18). Catalysed by 5-(carboxyamino)imidazole ribonucleotide synthase: E2E27_03645.
(7) 5-Carboxyamino-1-(5-phospho-D-ribosyl)imidazole <=> 1-(5-Phospho-D-ribosyl)-5-amino-4-imidazolecarboxylate (R07405, EC 5.4.99.18). Catalysed by 5-(carboxyamino)imidazole ribonucleotide mutase: purE (E2E27_03650).
(8) 1-(5-Phospho-D-ribosyl)-5-amino-4-imidazolecarboxylate <=> 1-(5'-Phosphoribosyl)-5-amino-4-(N-succinocarboxamide)-imidazole. ATP + 1-(5-Phospho-D-ribosyl)-5-amino-4-imidazolecarboxylate + L-Aspartate <=> ADP + Orthophosphate + 1-(5'-Phosphoribosyl)-5-amino-4-(N-succinocarboxamide)-imidazole (R04591, EC 6.3.2.6). Catalysed by phosphoribosylaminoimidazole-succinocarboxamide synthase: E2E27_14760.
(9) 1-(5'-Phosphoribosyl)-5-amino-4-(N-succinocarboxamide)-imidazole <=> 1-(5'-Phosphoribosyl)-5-amino-4-imidazolecarboxamide. 1-(5'-Phosphoribosyl)-5-amino-4-(N-succinocarboxamide)-imidazole <=> Fumarate + 1-(5'-Phosphoribosyl)-5-amino-4-imidazolecarboxamide (R04559, EC 4.3.2.2). Catalysed by adenylosuccinate lyase: E2E27_10010.
(10) 1-(5'-Phosphoribosyl)-5-amino-4-imidazolecarboxamide => 1-(5'-Phosphoribosyl)-5-formamido-4-imidazolecarboxamide. 10-Formyltetrahydrofolate + 1-(5'-Phosphoribosyl)-5-amino-4-imidazolecarboxamide <=> Tetrahydrofolate + 1-(5'-Phosphoribosyl)-5-formamido-4-imidazolecarboxamide (R04560, EC 2.1.2.3). Catalysed by phosphoribosylaminoimidazolecarboxamide formyltransferase / IMP cyclohydrolase: purH (E2E27_02775).
(11) 1-(5'-Phosphoribosyl)-5-formamido-4-imidazolecarboxamide <=> IMP. IMP + H2O <=> 1-(5'-Phosphoribosyl)-5-formamido-4-imidazolecarboxamide (R01127, EC 3.5.4.10). Catalysed by phosphoribosylaminoimidazolecarboxamide formyltransferase / IMP cyclohydrolase: purH.

Adenine ribonucleotide degradation, AMP => Urate (module M00958, complete in this genome)
(1) AMP => IMP. Reaction R00181. No gene is listed for this step.
(2) IMP => Inosine. IMP + H2O <=> Inosine + Orthophosphate (R01126, EC 3.1.3.5). Catalysed by 5'/3'-nucleotidase: surE (E2E27_17245).
(3) From the substrate of step 1: AMP => Adenosine. AMP + H2O <=> Adenosine + Orthophosphate (R00183, EC 3.1.3.5). Catalysed by 5'/3'-nucleotidase: surE.
(4) Adenosine => Inosine. Adenosine + H2O <=> Inosine + Ammonia (R01560, EC 3.5.4.4). Catalysed by purine-nucleoside/S-methyl-5'-thioadenosine phosphorylase / adenosine deaminase: pgeF (E2E27_04260).
(5) Inosine <=> Hypoxanthine. Inosine + Orthophosphate <=> Hypoxanthine + alpha-D-Ribose 1-phosphate (R01863, EC 2.4.2.1). Catalysed by purine-nucleoside/S-methyl-5'-thioadenosine phosphorylase / adenosine deaminase: pgeF.
(6) Hypoxanthine => Xanthine. Hypoxanthine + NAD+ + H2O <=> Xanthine + NADH + H+ (R01768, EC 1.17.1.4). Catalysed by xanthine dehydrogenase YagR molybdenum-binding subunit: E2E27_08140; xanthine dehydrogenase YagS FAD-binding subunit: E2E27_08145; xanthine dehydrogenase YagT iron-sulfur-binding subunit: E2E27_08150.
(7) Xanthine => Urate. Xanthine + NAD+ + H2O <=> Urate + NADH + H+ (R02103, EC 1.17.1.4). Catalysed by xanthine dehydrogenase YagR molybdenum-binding subunit: E2E27_08140; xanthine dehydrogenase YagS FAD-binding subunit: E2E27_08145; xanthine dehydrogenase YagT iron-sulfur-binding subunit: E2E27_08150.

Guanine ribonucleotide biosynthesis, IMP => GDP,GTP (module M00050, complete in this genome)
(1) IMP => Xanthosine 5'-phosphate. IMP + NAD+ + H2O <=> Xanthosine 5'-phosphate + NADH + H+ (R01130, EC 1.1.1.205). Catalysed by IMP dehydrogenase: guaB (E2E27_10525).
(2) Xanthosine 5'-phosphate => GMP. ATP + Xanthosine 5'-phosphate + Ammonia <=> AMP + Diphosphate + GMP (R01230, EC 6.3.5.2). Catalysed by GMP synthase (glutamine-hydrolysing): guaA (E2E27_05145). Alternatively: ATP + Xanthosine 5'-phosphate + L-Glutamine + H2O <=> AMP + Diphosphate + GMP + L-Glutamate (R01231, EC 6.3.5.2). Catalysed by GMP synthase (glutamine-hydrolysing): guaA.
(3) GMP <=> GDP. ATP + GMP <=> ADP + GDP (R00332, EC 2.7.4.8). Catalysed by guanylate kinase: E2E27_16610.
(4) GDP <=> GTP. ATP + GDP <=> ADP + GTP (R00330, EC 2.7.4.6). Catalysed by nucleoside-diphosphate kinase: E2E27_08705.

Adenine ribonucleotide biosynthesis, IMP => ADP,ATP (module M00049, complete in this genome)
(1) IMP => N6-(1,2-Dicarboxyethyl)-AMP. GTP + IMP + L-Aspartate <=> GDP + Orthophosphate + N6-(1,2-Dicarboxyethyl)-AMP (R01135, EC 6.3.4.4). Catalysed by adenylosuccinate synthase: E2E27_07435, E2E27_15175.
(2) N6-(1,2-Dicarboxyethyl)-AMP => AMP. N6-(1,2-Dicarboxyethyl)-AMP <=> Fumarate + AMP (R01083, EC 4.3.2.2). Catalysed by adenylosuccinate lyase: E2E27_10010.
(3) AMP <=> ADP. ATP + AMP <=> 2 ADP (R00127, EC 2.7.4.3). Catalysed by adenylate kinase: E2E27_09590.
(4) ADP <=> ATP. ATP + NDP <=> ADP + Nucleoside triphosphate (R00331, EC 2.7.4.6). Catalysed by nucleoside-diphosphate kinase: E2E27_08705.

Deoxyribonucleotide biosynthesis, ADP/GDP/CDP/UDP => dATP/dGTP/dCTP/dUTP (module M00053, complete in this genome)
(1) ADP => dADP. dADP + Thioredoxin disulfide + H2O <=> Thioredoxin + ADP (R02017, EC 1.17.4.1). Catalysed by ribonucleoside-diphosphate reductase alpha chain: E2E27_05255; ribonucleoside-diphosphate reductase beta chain: E2E27_05265.
(2) dADP <=> dATP. ATP + dADP <=> ADP + dATP (R01137, EC 2.7.4.6). Catalysed by nucleoside-diphosphate kinase: E2E27_08705.
(3) New starting compound: GDP => dGDP. dGDP + Thioredoxin disulfide + H2O <=> GDP + Thioredoxin (R02019, EC 1.17.4.1). Catalysed by ribonucleoside-diphosphate reductase alpha chain: E2E27_05255; ribonucleoside-diphosphate reductase beta chain: E2E27_05265.
(4) dGDP <=> dGTP. ATP + dGDP <=> ADP + dGTP (R01857, EC 2.7.4.6). Catalysed by nucleoside-diphosphate kinase: E2E27_08705.
(5) New starting compound: CDP => dCDP. dCDP + Thioredoxin disulfide + H2O <=> Thioredoxin + CDP (R02024, EC 1.17.4.1). Catalysed by ribonucleoside-diphosphate reductase alpha chain: E2E27_05255; ribonucleoside-diphosphate reductase beta chain: E2E27_05265.
(6) dCDP => dCTP. ATP + dCDP <=> ADP + dCTP (R02326, EC 2.7.4.6). Catalysed by nucleoside-diphosphate kinase: E2E27_08705.
(7) New starting compound: UDP => dUDP. dUDP + Thioredoxin disulfide + H2O <=> Thioredoxin + UDP (R02018, EC 1.17.4.1). Catalysed by ribonucleoside-diphosphate reductase alpha chain: E2E27_05255; ribonucleoside-diphosphate reductase beta chain: E2E27_05265.
(8) dUDP => dUTP. ATP + dUDP <=> ADP + dUTP (R02331, EC 2.7.4.6). Catalysed by nucleoside-diphosphate kinase: E2E27_08705.

Guanine ribonucleotide degradation, GMP => Urate (module M00959, partly present)
(1) GMP => Guanosine. GMP + H2O <=> Guanosine + Orthophosphate (R01227, EC 3.1.3.5). Catalysed by 5'/3'-nucleotidase: surE.
(2) Guanosine <=> Guanine. Guanosine + Orthophosphate <=> Guanine + alpha-D-Ribose 1-phosphate (R02147, EC 2.4.2.1). Catalysed by purine-nucleoside/S-methyl-5'-thioadenosine phosphorylase / adenosine deaminase: pgeF.
(3) Guanine => Xanthine. Reaction R01676. No gene is listed for this step.
(4) Xanthine => Urate. Reaction R02103 (E2E27_08140, E2E27_08145, E2E27_08150), as in step 7 of module M00958.

Further reactions
D-Ribose 5-phosphate => 5-Phospho-alpha-D-ribose 1-diphosphate. ATP + D-Ribose 5-phosphate <=> AMP + 5-Phospho-alpha-D-ribose 1-diphosphate (R01049, EC 2.7.6.1). Catalysed by ribose-phosphate pyrophosphokinase: E2E27_04475.
1-(5'-Phosphoribosyl)-5-amino-4-imidazolecarboxamide <=> 5-Amino-4-imidazolecarboxyamide. 1-(5'-Phosphoribosyl)-5-amino-4-imidazolecarboxamide + Diphosphate <=> 5-Amino-4-imidazolecarboxyamide + 5-Phospho-alpha-D-ribose 1-diphosphate (R04378, EC 2.4.2.7). Catalysed by adenine phosphoribosyltransferase: E2E27_04240.
AMP => Adenine. AMP + H2O <=> Adenine + D-Ribose 5-phosphate (R00182, EC 3.2.2.4). Catalysed by AMP nucleosidase: E2E27_10195.
dAMP <=> dADP. ATP + dAMP <=> ADP + dADP (R01547, EC 2.7.4.3). Catalysed by adenylate kinase: E2E27_09590.
dAMP <=> Deoxyadenosine. dAMP + H2O <=> Deoxyadenosine + Orthophosphate (R02088, EC 3.1.3.5, 3.1.3.89). Catalysed by 5'/3'-nucleotidase: surE; 5'-nucleotidase: E2E27_07430.
AMP <=> Adenine. AMP + Diphosphate <=> Adenine + 5-Phospho-alpha-D-ribose 1-diphosphate (R00190, EC 2.4.2.7). Catalysed by adenine phosphoribosyltransferase: E2E27_04240.
Adenosine <=> Adenine. Adenosine + Orthophosphate <=> Adenine + alpha-D-Ribose 1-phosphate (R01561, EC 2.4.2.1). Catalysed by purine-nucleoside/S-methyl-5'-thioadenosine phosphorylase / adenosine deaminase: pgeF.
Xanthosine 5'-phosphate => Xanthosine. Xanthosine 5'-phosphate + H2O <=> Xanthosine + Orthophosphate (R02719, EC 3.1.3.5). Catalysed by 5'/3'-nucleotidase: surE.
ATP => AMP. ATP + H2O <=> AMP + Diphosphate (R00087, EC 3.6.1.9). Catalysed by nucleoside triphosphate diphosphatase: mazG (E2E27_11240).
ATP => 3',5'-Cyclic AMP. ATP <=> 3',5'-Cyclic AMP + Diphosphate (R00089, EC 4.6.1.1). Catalysed by adenylate cyclase: E2E27_16105.
3',5'-Cyclic AMP => AMP. 3',5'-Cyclic AMP + H2O <=> AMP (R00191, EC 3.1.4.53). Catalysed by 3',5'-cyclic-AMP phosphodiesterase: E2E27_16075.
dGTP => dGMP. dGTP + H2O <=> dGMP + Diphosphate (R01855, EC 3.6.1.-). Catalysed by XTP/dITP diphosphohydrolase: rdgB (E2E27_11430).
dGMP <=> Deoxyguanosine. dGMP + H2O <=> Deoxyguanosine + Orthophosphate (R01968, EC 3.1.3.5, 3.1.3.89). Catalysed by 5'/3'-nucleotidase: surE; 5'-nucleotidase: E2E27_07430.
dGMP <=> dGDP. ATP + dGMP <=> ADP + dGDP (R02090, EC 2.7.4.8). Catalysed by guanylate kinase: E2E27_16610.
N6-Succino-2-amino-2'-deoxyadenylate => dZMP. N6-Succino-2-amino-2'-deoxyadenylate <=> dZMP + Fumarate (R12851, EC 4.3.2.2). Catalysed by adenylosuccinate lyase: E2E27_10010.
dZMP => dZDP. dZMP + ATP <=> dZDP + ADP (R12852, EC 2.7.4.8). Catalysed by guanylate kinase: E2E27_16610.
dZDP => dZTP. dZDP + ATP <=> dZTP + ADP (R12853, EC 2.7.4.6). Catalysed by nucleoside-diphosphate kinase: E2E27_08705.
dGTP => Deoxyguanosine. dGTP + H2O <=> Deoxyguanosine + Triphosphate (R01856, EC 3.1.5.1). Catalysed by dGTPase: E2E27_14840.
GTP => GMP. GTP + H2O <=> GMP + Diphosphate (R00426, EC 3.6.1.9). Catalysed by nucleoside triphosphate diphosphatase: mazG.
GTP => Guanosine 3'-diphosphate 5'-triphosphate. ATP + GTP <=> AMP + Guanosine 3'-diphosphate 5'-triphosphate (R00429, EC 2.7.6.5). Catalysed by GTP diphosphokinase / guanosine-3',5'-bis(diphosphate) 3'-diphosphatase: E2E27_16520.
Guanosine 3'-diphosphate 5'-triphosphate <=> Guanosine 3',5'-bis(diphosphate). Guanosine 3'-diphosphate 5'-triphosphate + H2O <=> Guanosine 3',5'-bis(diphosphate) + Orthophosphate (R03409, EC 3.6.1.11, 3.6.1.40). Catalysed by exopolyphosphatase / guanosine-5'-triphosphate,3'-diphosphate pyrophosphatase: E2E27_00775, E2E27_07655.
Guanosine 3',5'-bis(diphosphate) <=> GDP. Guanosine 3',5'-bis(diphosphate) + H2O <=> GDP + Diphosphate (R00336, EC 3.1.7.2). Catalysed by GTP diphosphokinase / guanosine-3',5'-bis(diphosphate) 3'-diphosphatase: E2E27_16520.
GTP => 3',5'-Cyclic GMP. GTP <=> 3',5'-Cyclic GMP + Diphosphate (R00434, EC 4.6.1.1). Catalysed by adenylate cyclase: E2E27_16105.
IDP <=> ITP. ATP + IDP <=> ADP + ITP (R00722, EC 2.7.4.6). Catalysed by nucleoside-diphosphate kinase: E2E27_08705.
ITP => IMP. ITP + H2O <=> IMP + Diphosphate (R00720, EC 3.6.1.66). Catalysed by XTP/dITP diphosphohydrolase: rdgB; nucleoside triphosphate diphosphatase: mazG.
ADP-ribose => D-Ribose 5-phosphate. ADP-ribose + H2O <=> AMP + D-Ribose 5-phosphate (R01054, EC 3.6.1.13, 3.6.1.-). Catalysed by ADP-ribose diphosphatase: E2E27_08605.
alpha-D-Ribose 1-phosphate <=> D-Ribose 5-phosphate (R01057, EC 5.4.2.2). Catalysed by phosphoglucomutase: E2E27_04445.
XTP => Xanthosine 5'-phosphate. XTP + H2O <=> Xanthosine 5'-phosphate + Diphosphate (R02720, EC 3.6.1.66). Catalysed by XTP/dITP diphosphohydrolase: rdgB.
dIDP <=> dITP. ATP + dIDP <=> ADP + dITP (R03530, EC 2.7.4.6). Catalysed by nucleoside-diphosphate kinase: E2E27_08705.
dITP => 2'-Deoxyinosine 5'-phosphate. dITP + H2O <=> 2'-Deoxyinosine 5'-phosphate + Diphosphate (R03531, EC 3.6.1.66). Catalysed by XTP/dITP diphosphohydrolase: rdgB.
3'-AMP => Adenosine. 3'-AMP + H2O <=> Adenosine + Orthophosphate (R01562, EC 3.1.3.6). Catalysed by 5'/3'-nucleotidase: surE.
Guanosine 3'-phosphate => Guanosine. Guanosine 3'-phosphate + H2O <=> Guanosine + Orthophosphate (R02148, EC 3.1.3.6). Catalysed by 5'/3'-nucleotidase: surE.
Sulfate => Adenylyl sulfate. ATP + Sulfate <=> Diphosphate + Adenylyl sulfate (R00529, EC 2.7.7.4). Catalysed by bifunctional enzyme CysN/CysC: cysN (E2E27_01450), cysN (E2E27_05545); sulfate adenylyltransferase subunit 2: cysD (E2E27_01445), cysD (E2E27_05540).
Adenylyl sulfate => 3'-Phosphoadenylyl sulfate. ATP + Adenylyl sulfate <=> ADP + 3'-Phosphoadenylyl sulfate (R00509, EC 2.7.1.25). Catalysed by bifunctional enzyme CysN/CysC: cysN.

Compounds on the reference map, across all species
ATP; ADP; CO2; Ammonia; AMP; GDP; Glycine; DNA; GTP; RNA; Glyoxylate; 3'-Phosphoadenylyl sulfate; Adenosine 3',5'-bisphosphate; Sulfate; L-Glutamine; ITP; Urea; IDP; D-Ribose 5-phosphate; 5-Phospho-alpha-D-ribose 1-diphosphate; IMP; dATP; GMP; Adenine; Carbamoyl phosphate; dADP; Oxalate; Adenosine; Adenylyl sulfate; Guanine; Hypoxanthine; dGTP; HCO3-; Inosine; ADP-ribose; Deoxyguanosine; dAMP; dGDP; dGMP; Urate; Xanthine; Guanosine; Allantoate; Deoxyadenosine; 3',5'-Cyclic AMP; (S)-Ureidoglycolate; alpha-D-Ribose 1-phosphate; Xanthosine 5'-phosphate; XTP; Oxalureate; 3',5'-Cyclic GMP; Guanosine 3',5'-bis(diphosphate); P1,P4-Bis(5'-adenosyl)tetraphosphate; P1,P4-Bis(5'-guanosyl) tetraphosphate; dIDP; dITP; 3'-AMP; Oxamate; Xanthosine; (S)-Ureidoglycine; (R)(-)-Allantoin; (S)-Allantoin; 2',3'-Cyclic AMP; N-Formiminoglycine; 5-Phosphoribosylamine; Aminoimidazole ribotide; Adenosine tetraphosphate; Inosine 5'-tetraphosphate; N6-(1,2-Dicarboxyethyl)-AMP; 5'-Phosphoribosylglycinamide; 5-Amino-4-imidazolecarboxyamide; 5'-Phosphoribosyl-N-formylglycinamide; P1,P4-Bis(5'-xanthosyl) tetraphosphate; Guanosine 3'-diphosphate 5'-triphosphate; 2-(Formamido)-N1-(5'-phosphoribosyl)acetamidine; 1-(5'-Phosphoribosyl)-5-amino-4-imidazolecarboxamide; 1-(5'-Phosphoribosyl)-5-formamido-4-imidazolecarboxamide; 1-(5-Phospho-D-ribosyl)-5-amino-4-imidazolecarboxylate; 1-(5'-Phosphoribosyl)-5-amino-4-(N-succinocarboxamide)-imidazole; 5-Aminoimidazole; Deoxyinosine; Urate-3-ribonucleoside; 5-Ureido-4-imidazole carboxylate; 5-Amino-4-imidazole carboxylate; Acetyl adenylate; Guanosine 3'-phosphate; 2',3'-Cyclic GMP; Imidazolone; 2'-Deoxyinosine 5'-phosphate; P1,P3-Bis(5'-adenosyl) triphosphate; 5'-Benzoylphosphoadenosine; 5'-Butyrylphosphoinosine; 5-Hydroxyisourate; 5-Hydroxy-2-oxo-4-ureido-2,5-dihydro-1H-imidazole-5-carboxylate; 5-Carboxyamino-1-(5-phospho-D-ribosyl)imidazole; N6-Succino-2-amino-2'-deoxyadenylate; dZMP; dZDP; dZTP; 8-Hydroxyadenine; 2,8-Dihydroxyadenine

Modules complete in this genome
De novo purine biosynthesis, PRPP + glutamine => IMP (M00048)
Adenine ribonucleotide biosynthesis, IMP => ADP,ATP (M00049)
Guanine ribonucleotide biosynthesis, IMP => GDP,GTP (M00050)
Deoxyribonucleotide biosynthesis, ADP/GDP/CDP/UDP => dATP/dGTP/dCTP/dUTP (M00053)
PRPP biosynthesis, ribose-5P => PRPP (M00005)
Adenine ribonucleotide degradation, AMP => Urate (M00958)

Related pathways
Pentose phosphate pathway; Arginine biosynthesis; Alanine, aspartate and glutamate metabolism; Glycine, serine and threonine metabolism; Histidine metabolism; Glyoxylate and dicarboxylate metabolism; Thiamine metabolism; Riboflavin metabolism; Folate biosynthesis
